One subsystem of AGORA2 Klebsiella pneumoniae subsp pneumoniae KPNIH6, a genome-scale metabolic model of Klebsiella pneumoniae subsp pneumoniae KPNIH6, version 2.01: 37 reactions and 53 genes.
Reactions are grouped by the subsystem they have in other AGORA2 strains.

1. acyl-CoA dehydrogenase (Isobutiryl-CoA), EC 1.3.8.1
   2 isobutyryl-CoA(4-) + O2 => 2 2-Methylprop-2-enoyl-CoA + 2 Water  (cytoplasm)
   Genes: KPNIH6_RS10360 or KPNIH6_RS06480

2. L-2-aminohexanedioate:L-cysteine:L-valine ligase (AMP-forming, valine-inverting)
   L-2-aminoadipate(1-) + 3 ATP + L-cysteine + Water + L-valine <=> 3 AMP + delta(L-2-Aminoadipyl)-L-cysteinyl-D-valine + 3 proton + 3 Diphosphate  (cytoplasm)
   Genes: WP_002916600.1

3. (2S)-alpha-Leucine 2,3-aminomutase
   L-leucine <=> (3R)-beta-Leucine  (cytoplasm)
   Genes: KPNIH6_RS24200 or WP_002893882.1

4. dihydroxy-acid dehydratase (2,3-dihydroxy-3-methylbutanoate), EC 4.2.1.9
   (R)-2,3-Dihydroxy-3-methylbutanoate => 3-methyl-2-oxobutanoate + Water  (cytoplasm)
   Genes: 1087445.3.5201.peg

5. 3-methyl-2-oxobutanoate synthase, EC 2.3.3.13, 4.1.3.12
   3-Carboxy-3-hydroxy-4-methylpentanoate + Coenzyme A + proton <=> 3-methyl-2-oxobutanoate + Acetyl-CoA + Water  (cytoplasm)
   Genes: 1087445.3.1197.peg or 1087445.3.2895.peg

6. Valine Transaminase, EC 2.6.1.42, 2.6.1.6
   2-Oxoglutarate + L-valine <=> 3-methyl-2-oxobutanoate + L-glutamate  (cytoplasm)
   Genes: 1087445.3.5202_18.peg

7. Valine-pyruvate aminotransferase, reversible, EC 2.6.1.66
   Pyruvate + L-valine <=> 3-methyl-2-oxobutanoate + L-alanine  (cytoplasm)
   Genes: 1087445.3.4353.peg

8. Isoleucine Transaminase, EC 2.6.1.42
   2-Oxoglutarate + L-isoleucine <=> 3-methyl-2-oxopentanoate + L-glutamate  (cytoplasm)
   Genes: 1087445.3.5202_18.peg

9. 2-oxoisovalerate dehydrogenase (acylating; 3-methyl-2-oxopentanoate), EC 1.2.1.25
   3-methyl-2-oxopentanoate + Coenzyme A + Nicotinamide adenine dinucleotide => 2-methylbutanoyl-CoA(4-) + Carbon dioxide + Nicotinamide adenine dinucleotide - reduced  (cytoplasm)

10. (S)-2-methylbutanoyl-CoA:oxygen 2,3-oxidoreductase, EC 1.3.8.1
   2 2-methylbutanoyl-CoA(4-) + O2 => 2 2-methylcrotonoyl-CoA(4-) + 2 Water  (cytoplasm)
   Genes: KPNIH6_RS06480 or KPNIH6_RS10360

11. Leucine Transaminase, EC 2.6.1.42, 2.6.1.6, 2.6.1.67
   2-Oxoglutarate + L-leucine <=> 4-methyl-2-oxopentanoate + L-glutamate  (cytoplasm)
   Genes: 1087445.3.5202_18.peg

12. 2-oxoisovalerate dehydrogenase (acylating; 4-methyl-2-oxopentaoate), EC 1.2.1.25
   4-methyl-2-oxopentanoate + Coenzyme A + Nicotinamide adenine dinucleotide <=> Carbon dioxide + Isovaleryl-CoA + Nicotinamide adenine dinucleotide - reduced  (cytoplasm)

13. 3-Methylbutanoyl-CoA:(acceptor) 2,3-oxidoreductase, EC 1.3.8.4
   Flavin adenine dinucleotide oxidized + Isovaleryl-CoA <=> 3-methylbut-2-enoyl-CoA(4-) + Flavin adenine dinucleotide reduced  (cytoplasm)
   Genes: WP_004152018.1 or WP_004151338.1 or KPNIH6_RS22540 or KPNIH6_RS22550

14. 3 hydroxyisobutyrate dehydrogenase, EC 1.1.1.31
   3-hydroxy-2-methylpropanoate + Nicotinamide adenine dinucleotide => 2-methyl-3-oxopropanoate + proton + Nicotinamide adenine dinucleotide - reduced  (cytoplasm)
   Genes: WP_004151610.1 or KPNIH6_RS08010 or WP_071526697.1 or KPNIH6_RS23910 or KPNIH6_RS06030 or WP_004151610.1

15. methylmalonate-semialdehyde dehydrogenase, EC 1.2.1.27
   2-methyl-3-oxopropanoate + Coenzyme A + Nicotinamide adenine dinucleotide => Carbon dioxide + Nicotinamide adenine dinucleotide - reduced + Propanoyl-CoA  (cytoplasm)
   Genes: KPNIH6_RS04110

16. (2R,3S)-3-methylmalate:NAD+ oxidoreductase
   D-erythro-3-Methylmalate + Nicotinamide adenine dinucleotide => 2-Oxobutanoate + Carbon dioxide + Nicotinamide adenine dinucleotide - reduced  (cytoplasm)
   Genes: 1087445.3.1198.peg

17. (S)-2-Aceto-2-hydroxybutanoate pyruvate-lyase (carboxylating), EC 2.2.1.6
   2-Oxobutanoate + Hydroxy ethyl Thiamin diphosphate <=> (S)-2-Aceto-2-hydroxybutanoate + Thiamine diphosphate  (cytoplasm)
   Genes: 1087445.3.1193_7.peg or 1087445.3.1194_6.peg or 1087445.3.2227_6.peg or 1087445.3.2228_7.peg or 1087445.3.5203_7.peg or 1087445.3.5204_6.peg

18. (S)-2-Aceto-2-hydroxybutanoate isomerase, EC 1.1.1.86, 5.4.99.3
   (S)-2-Aceto-2-hydroxybutanoate <=> (R)-3-Hydroxy-3-methyl-2-oxopentanoate  (cytoplasm)
   Genes: KPNIH6_RS02115 or WP_002883178.1 or KPNIH6_RS02115 or WP_002883178.1

19. (R)-2,3-Dihydroxy-3-methylpentanoate:NADP+ oxidoreductase, EC 1.1.1.86
   (R)-2,3-Dihydroxy-3-methylpentanoate + Nicotinamide adenine dinucleotide phosphate <=> (R)-3-Hydroxy-3-methyl-2-oxopentanoate + proton + Nicotinamide adenine dinucleotide phosphate - reduced  (cytoplasm)
   Genes: KPNIH6_RS02115 or WP_002883178.1 or KPNIH6_RS02115 or WP_002883178.1

20. ketol-acid reductoisomerase (2-Acetolactate), EC 1.1.1.86
   (S)-2-Aceto-2-hydroxybutanoate + proton + Nicotinamide adenine dinucleotide phosphate - reduced <=> (R)-2,3-Dihydroxy-3-methylpentanoate + Nicotinamide adenine dinucleotide phosphate  (cytoplasm)
   Genes: 1087445.3.5198.peg

21. Dihydroxy-acid dehydratase (2,3-dihydroxy-3-methylpentanoate), EC 4.2.1.9
   (R)-2,3-Dihydroxy-3-methylpentanoate => 3-methyl-2-oxopentanoate + Water  (cytoplasm)
   Genes: 1087445.3.5201.peg

22. pyruvatethiamin diphosphate acetaldehydetransferase, EC 2.2.1.6
   proton + Pyruvate + Thiamine diphosphate => Carbon dioxide + Hydroxy ethyl Thiamin diphosphate  (cytoplasm)
   Genes: KPNIH6_RS23820 or ((KPNIH6_RS21810 or KPNIH6_RS02085 or KPNIH6_RS16740) and (WP_002888536.1 or KPNIH6_RS02090 or KPNIH6_RS21815 or KPNIH6_RS16735)) or KPNIH6_RS08035 or KPNIH6_RS21990 or WP_002915043.1 or WP_004151180.1 or KPNIH6_RS23820

23. 2-Acetolactate pyruvate-lyase (carboxylating), EC 2.2.1.6
   (S)-2-Acetolactate + Thiamine diphosphate <=> Hydroxy ethyl Thiamin diphosphate + Pyruvate  (cytoplasm)
   Genes: 1087445.3.1193_7.peg or 1087445.3.1194_6.peg or 1087445.3.2227_6.peg or 1087445.3.2228_7.peg or 1087445.3.5203_7.peg or 1087445.3.5204_6.peg

24. acetolactate synthase, EC 2.2.1.6
   proton + 2 Pyruvate => (S)-2-Acetolactate + Carbon dioxide  (cytoplasm)
   Genes: WP_002915043.1 or WP_004151180.1

25. (S)-2-Acetolactate isomerase, EC 5.4.99.3, 1.1.1.86
   (S)-2-Acetolactate <=> 2-Oxo-3-hydroxyisovalerate  (cytoplasm)
   Genes: 1087445.3.5198.peg

26. ketol-acid reductoisomerase (2,3-dihydroxy-3-methylbutanoate), EC 1.1.1.86
   (R)-2,3-Dihydroxy-3-methylbutanoate + Nicotinamide adenine dinucleotide phosphate <=> 2-Oxo-3-hydroxyisovalerate + proton + Nicotinamide adenine dinucleotide phosphate - reduced  (cytoplasm)
   Genes: 1087445.3.5198.peg

27. ketol-acid reductoisomerase (2,3-dihydroxy-3-methylbutanoate), EC 1.1.1.86
   (R)-2,3-Dihydroxy-3-methylbutanoate + Nicotinamide adenine dinucleotide phosphate <=> (S)-2-Acetolactate + proton + Nicotinamide adenine dinucleotide phosphate - reduced  (cytoplasm)
   Genes: 1087445.3.5198.peg

28. Lipoamide synthase, EC 1.2.4.1
   S-Acetyldihydrolipoamide + Thiamine diphosphate => Hydroxy ethyl Thiamin diphosphate + lipoamide  (cytoplasm)
   Genes: KPNIH6_RS21990

29. 3-isopropylmalate dehydrogenase (EC 1.1.1.85)
   3-Carboxy-2-hydroxy-4-methylpentanoate + Nicotinamide adenine dinucleotide <=> 3-Carboxy-4-methyl-2-oxopentanoate + proton + Nicotinamide adenine dinucleotide - reduced  (cytoplasm)
   Genes: 1087445.3.1198.peg

30. 2-Oxo-4-methyl-3-carboxypentanoate decarboxylation, EC 1.1.1.85
   3-Carboxy-4-methyl-2-oxopentanoate + proton => 4-methyl-2-oxopentanoate + Carbon dioxide  (cytoplasm)

31. 3-isopropylmalate dehydratase, EC 4.2.1.33
   3-Carboxy-2-hydroxy-4-methylpentanoate <=> 2-Isopropylmaleate + Water  (cytoplasm)
   Genes: 1087445.3.1199_15.peg or 1087445.3.1200_16.peg

32. 2-isopropylmalate hydratase, EC 4.2.1.33
   2-Isopropylmaleate + Water <=> 3-Carboxy-3-hydroxy-4-methylpentanoate  (cytoplasm)
   Genes: 1087445.3.1199_15.peg or 1087445.3.1200_16.peg

33. 2-Methylacetyl-CoA thiolase, EC 2.3.1.16
   2-methylacetoacetyl-CoA(4-) + Coenzyme A => Acetyl-CoA + Propanoyl-CoA  (cytoplasm)
   Genes: KPNIH6_RS19265 or WP_004151639.1 or KPNIH6_RS23905 or KPNIH6_RS15770 or KPNIH6_RS06025 or KPNIH6_RS08005

34. (2R,3S)-2-methylmalyl-CoA hydro-lyase (2-methylfumaryl-CoA-forming)
   L-erythro-3-Methylmalyl-CoA <=> Water + proton + Mesaconyl-CoA  (cytoplasm)
   Genes: KPNIH6_RS06030 or KPNIH6_RS23910

35. methylmalonate-semialdehyde dehydrogenase (propanol), EC 1.2.1.27
   Coenzyme A + Nicotinamide adenine dinucleotide + Propanal => proton + Nicotinamide adenine dinucleotide - reduced + Propanoyl-CoA  (cytoplasm)
   Genes: KPNIH6_RS19000

36. methylmalonate-semialdehyde dehydrogenase (malonic semialdehyde), EC 1.2.1.27
   Coenzyme A + 3-oxopropanoate + Nicotinamide adenine dinucleotide => Acetyl-CoA + Carbon dioxide + Nicotinamide adenine dinucleotide - reduced  (cytoplasm)
   Genes: KPNIH6_RS04110

37. 3-oxoacid CoA-transferase (Succinyl-CoA: acetoacetate), EC 2.8.3.5
   Acetoacetate + Succinyl-CoA => Acetoacetyl-CoA + Succinate  (cytoplasm)
   Genes: KPNIH6_RS08000 or KPNIH6_RS07995

Subsystem: Valine, leucine, and isoleucine metabolism